YL45 (AGStecher/OMM12-Resource): UDP-N-acetylmuramoyl-pentapeptide biosynthesis II (lysine-containing)
Organism: Turicimonas muris
10 reactions and 8 genes.

1. glutamate racemase (rxn00193_c0), EC 5.1.1.3
   L-Glutamate <-> D-Glutamate  (cytosol)
   Genes: QQQ95753_1
   KEGG R00260; MetaNetX MNXR100288

2. UDP-N-acetylmuramoyl-L-alanine:D-glutamate ligase(ADP-forming) (rxn02008_c0), EC 6.3.2.9
   ATP + D-Glutamate + UDP-N-acetylmuramoyl-L-alanine -> Phosphate + H+ + ADP + UDP-N-acetylmuramoyl-L-alanyl-D-glutamate  (cytosol)
   Genes: QQQ95912_1
   KEGG R02783; MetaNetX MNXR105038

3. UDP-N-acetylmuramoyl-L-alanyl-D-glutamate:L-lysine gamma-ligase (ADP-forming) (rxn02009_c0), EC 6.3.2.7
   ATP + L-Lysine + UDP-N-acetylmuramoyl-L-alanyl-D-glutamate -> Phosphate + H+ + ADP + UDP-N-acetylmuramoyl-L-alanyl-D-glutamyl-L-lysine  (cytosol)
   Genes: QQQ95915_1

4. UDP-N-acetylmuramoyl-L-alanyl-D-glutamyl-L-lysine:alanyl-D-alanine ligase (ADP-forming) (rxn03140_c0), EC 6.3.2.10
   ATP + Ala-Ala + UDP-N-acetylmuramoyl-L-alanyl-D-glutamyl-L-lysine -> Phosphate + H+ + ADP + UDP-N-acetylmuramoyl-L-alanyl-D-glutamyl-L-lysyl-D-alanyl-D-alanine  (cytosol)
   Genes: QQQ95914_1

5. Phosphoenolpyruvate:UDP-N-acetyl-D-glucosamine 1-carboxyvinyl-transferase (rxn00461_c0), EC 2.5.1.7
   Phosphoenolpyruvate + UDP-N-acetylglucosamine -> Phosphate + UDP-N-acetylglucosamine enolpyruvate  (cytosol)
   Genes: QQQ96022_1
   KEGG R00660; MetaNetX MNXR105032

6. UDP-N-acetylmuramate:NADP+ oxidoreductase (rxn02284_c0), EC 1.3.1.98, 1.1.1.158
   H+ + NADH + UDP-N-acetylglucosamine enolpyruvate -> NAD + UDP-MurNAc  (cytosol)
   Genes: QQQ97053_1
   MetaNetX MNXR108012

7. UDP-N-acetylmuramate:L-alanine ligase (ADP-forming) (rxn02286_c0), EC 6.3.2.8
   ATP + L-Alanine + UDP-MurNAc -> Phosphate + H+ + ADP + UDP-N-acetylmuramoyl-L-alanine  (cytosol)
   Genes: QQQ95910_1
   MetaNetX MNXR105039

8. UDP-N-acetylmuramate:NADP+ oxidoreductase (rxn02285_c0), EC 1.3.1.98, 1.1.1.158
   H+ + NADPH + UDP-N-acetylglucosamine enolpyruvate -> NADP + UDP-MurNAc  (cytosol)
   Genes: QQQ97053_1
   MetaNetX MNXR105041

9. D-AlanineD-Alanine ligase (ADP-forming) (rxn00851_c0), EC 6.3.2.4
   ATP + 2 D-Alanine -> Phosphate + H+ + ADP + Ala-Ala  (cytosol)
   Genes: QQQ95909_1
   KEGG R01150; MetaNetX MNXR95678

10. UDP-N-acetylmuramoyl-L-alanyl-D-glutamyl-meso-2,6-diaminoheptanedioate:D-alanyl-D-alanine ligase(ADP-forming) (rxn03164_c0), EC 6.3.2.10
   ATP + Ala-Ala + UDP-N-acetylmuramoyl-L-alanyl-D-gamma-glutamyl-meso-2-6-diaminopimelate -> Phosphate + H+ + ADP + UDP-N-acetylmuramoyl-L-alanyl-D-glutamyl-6-carboxy-L-lysyl-D-alanyl- D-alanine  (cytosol)
   Genes: QQQ95914_1
   KEGG R04617; MetaNetX MNXR109004

Genes: QQQ95753_1, QQQ96022_1, QQQ95909_1, QQQ95912_1, QQQ95915_1, QQQ97053_1, QQQ95910_1, QQQ95914_1